adipate degradation in an organism or community that the file does not name
Subsystem of GCA_900200035.1 (dienerlab/2026_strain_course), a genome-scale metabolic model of an organism or community that the file does not name. It holds 54 reactions and 18 genes.

1. Succinate:CoA ligase (ADP-forming) (rxn00285_c0), EC 6.2.1.5
   ATP + CoA + Succinate ⇌ Phosphate + ADP + Succinyl-CoA  (cytosol)
   Genes: (FZTC01000015_1_668 or FZTC01000019_1_574) and (FZTC01000015_1_669 or FZTC01000019_1_575)
   KEGG R00405; MetaNetX MNXR104635

2. Succinyl-CoA:acetyl-CoA C-acyltransferase (rxn00598_c0), EC 2.3.1.16, 2.3.1.9
   CoA + 3-Oxoadipyl-CoA → Acetyl-CoA + Succinyl-CoA  (cytosol)
   Genes: FZTC01000007_1_82 or FZTC01000019_1_107 or FZTC01000019_1_573 or FZTC01000022_1_259 or FZTC01000023_1_88 or FZTC01000034_1_29
   KEGG R00829; MetaNetX MNXR94967

3. Propanoyl-CoA:(acceptor) 2,3-oxidoreductase (rxn00673_c0), EC 1.3.8.7
   2 H+ + FAD + Propionyl-CoA → Acrylyl-CoA + FADH2  (cytosol)
   KEGG R00924; MetaNetX MNXR103101

4. 3-Hydroxypropionyl-CoA hydro-lyase (rxn02181_c0), EC 4.2.1.17
   3-Hydroxypropanoyl-CoA ⇌ H2O + Acrylyl-CoA  (cytosol)
   Genes: FZTC01000007_1_83 or FZTC01000019_1_103 or FZTC01000019_1_104 or FZTC01000022_1_258
   KEGG R03045; MetaNetX MNXR100691

5. Palmitoyl-CoA:oxygen 2-oxidoreductase (rxn00946_c0), EC 1.3.8.7
   H+ + FAD + Palmitoyl-CoA → FADH2 + (2E)-Hexadecenoyl-CoA  (cytosol)
   Genes: FZTC01000015_1_12
   KEGG R01279; MetaNetX MNXR95301

6. (S)-3-Hydroxyhexadecanoyl-CoA hydro-lyase (rxn03240_c0), EC 4.2.1.17
   (S)-3-Hydroxyhexadecanoyl-CoA ⇌ H2O + (2E)-Hexadecenoyl-CoA  (cytosol)
   Genes: FZTC01000007_1_83 or FZTC01000019_1_103 or FZTC01000019_1_104 or FZTC01000022_1_258
   KEGG R04738; MetaNetX MNXR97892

7. (S)-3-Hydroxybutanoyl-CoA:NAD+ oxidoreductase (rxn01451_c0), EC 1.1.1.35
   NAD + (S)-3-Hydroxybutyryl-CoA ⇌ H+ + NADH + Acetoacetyl-CoA  (cytosol)
   Genes: FZTC01000007_1_83 or FZTC01000019_1_105 or FZTC01000022_1_258
   KEGG R01975; MetaNetX MNXR100541

8. Itaconate:CoA ligase (ADP-forming) (rxn01731_c0), EC 6.2.1.5
   H+ + ATP + CoA + Itaconate ⇌ Phosphate + ADP + Itaconyl-CoA  (cytosol)
   Genes: (FZTC01000015_1_668 or FZTC01000019_1_574) and (FZTC01000015_1_669 or FZTC01000019_1_575)
   KEGG R02404; MetaNetX MNXR100884

9. Octanoyl-CoA:oxygen 2-oxidoreductase (rxn02679_c0), EC 1.3.8.7
   H+ + FAD + Octanoyl-CoA ⇌ FADH2 + (2E)-Octenoyl-CoA  (cytosol)
   Genes: FZTC01000015_1_12
   KEGG R03777; MetaNetX MNXR95304

10. (S)-Hydroxyoctanoyl-CoA hydro-lyase (rxn03247_c0), EC 4.2.1.17
   (S)-Hydroxyoctanoyl-CoA ⇌ H2O + (2E)-Octenoyl-CoA  (cytosol)
   Genes: FZTC01000007_1_83 or FZTC01000019_1_103 or FZTC01000019_1_104 or FZTC01000022_1_258
   KEGG R04746; MetaNetX MNXR97888

11. Lauroyl-CoA:(acceptor) 2,3-oxidoreductase (rxn02720_c0), EC 1.3.8.7
   H+ + FAD + Lauroyl-CoA ⇌ FADH2 + (2E)-Dodecenoyl-CoA  (cytosol)
   Genes: FZTC01000015_1_12
   KEGG R03857; MetaNetX MNXR95299

12. (S)-3-Hydroxydodecanoyl-CoA hydro-lyase (rxn02911_c0), EC 4.2.1.17
   (S)-3-Hydroxydodecanoyl-CoA ⇌ H2O + (2E)-Dodecenoyl-CoA  (cytosol)
   Genes: FZTC01000007_1_83 or FZTC01000019_1_103 or FZTC01000019_1_104 or FZTC01000022_1_258
   KEGG R04170; MetaNetX MNXR97890

13. Tetradecanoyl-CoA:(acceptor) 2,3-oxidoreductase (rxn02803_c0), EC 1.3.8.7
   H+ + FAD + Myristoyl-CoA ⇌ FADH2 + (2E)-Tetradecenoyl-CoA  (cytosol)
   Genes: FZTC01000015_1_12
   KEGG R03990; MetaNetX MNXR95300

14. (S)-3-Hydroxytetradecanoyl-CoA hydro-lyase (rxn03241_c0), EC 4.2.1.17
   (S)-3-Hydroxytetradecanoyl-CoA ⇌ H2O + (2E)-Tetradecenoyl-CoA  (cytosol)
   Genes: FZTC01000007_1_83 or FZTC01000019_1_103 or FZTC01000019_1_104 or FZTC01000022_1_258
   KEGG R04740; MetaNetX MNXR97891

15. 3-Methylbutanoyl-CoA:(acceptor) 2,3-oxidoreductase (rxn02866_c0), EC 1.3.8.7
   H+ + FAD + Isovaleryl-CoA → FADH2 + Dimethylacryloyl-CoA  (cytosol)
   Genes: FZTC01000010_1_39 or FZTC01000019_1_675
   KEGG R04095; MetaNetX MNXR95318

16. 3-Hydroxyisopentyl-CoA hydro-lyase (rxn02888_c0), EC 4.2.1.17
   3-Hydroxyisovaleryl-CoA ⇌ H2O + H+ + Dimethylacryloyl-CoA  (cytosol)
   Genes: FZTC01000007_1_83 or FZTC01000019_1_103 or FZTC01000019_1_104 or FZTC01000022_1_258
   KEGG R04137; MetaNetX MNXR97882

17. (2S,3S)-3-Hydroxy-2-methylbutanoyl-CoA hydro-liase (rxn02934_c0), EC 4.2.1.17
   2-methyl-3-hydroxy-butyryl-CoA ⇌ H2O + Tiglyl-CoA  (cytosol)
   Genes: FZTC01000007_1_83 or FZTC01000019_1_103 or FZTC01000019_1_104 or FZTC01000022_1_258
   KEGG R04204; MetaNetX MNXR97894

18. Enoyl-CoA-hydratase-1 (rxn13450_c0), EC 4.2.1.17
   H2O + H+ + Tiglyl-CoA ⇌ 3-Hydroxy-2-methyl-butyryl-CoA  (cytosol)
   Genes: FZTC01000007_1_83 or FZTC01000019_1_103 or FZTC01000019_1_104 or FZTC01000022_1_258

19. (S)-3-Hydroxyisobutyryl-CoA hydro-lyase (rxn02949_c0), EC 4.2.1.17
   H2O + Methacrylyl-CoA ⇌ (S)-3-Hydroxyisobutyryl-CoA  (cytosol)
   Genes: FZTC01000007_1_83 or FZTC01000019_1_103 or FZTC01000019_1_104 or FZTC01000022_1_258
   MetaNetX MNXR97885

20. (S)-3-Hydroxyhexadecanoyl-CoA:NAD+ oxidoreductase (rxn03239_c0), EC 1.1.1.35
   NAD + (S)-3-Hydroxyhexadecanoyl-CoA ⇌ H+ + NADH + 3-Oxopalmitoyl-CoA  (cytosol)
   Genes: FZTC01000007_1_83 or FZTC01000019_1_105 or FZTC01000022_1_258
   KEGG R04737; MetaNetX MNXR100548

21. (S)-3-Hydroxydodecanoyl-CoA:NAD+ oxidoreductase (rxn03242_c0), EC 1.1.1.35
   NAD + (S)-3-Hydroxydodecanoyl-CoA ⇌ H+ + NADH + 3-Oxododecanoyl-CoA  (cytosol)
   Genes: FZTC01000007_1_83 or FZTC01000019_1_105 or FZTC01000022_1_258
   KEGG R04741; MetaNetX MNXR100546

22. (S)-Hydroxydecanoyl-CoA:NAD+ oxidoreductase (rxn03244_c0), EC 1.1.1.35
   NAD + (S)-Hydroxydecanoyl-CoA ⇌ H+ + NADH + 3-Oxodecanoyl-CoA  (cytosol)
   Genes: FZTC01000007_1_83 or FZTC01000019_1_105 or FZTC01000022_1_258
   KEGG R04743; MetaNetX MNXR100545

23. (S)-Hydroxydecanoyl-CoA hydro-lyase (rxn03245_c0), EC 4.2.1.17
   (S)-Hydroxydecanoyl-CoA ⇌ H2O + (2E)-Decenoyl-CoA  (cytosol)
   Genes: FZTC01000007_1_83 or FZTC01000019_1_103 or FZTC01000019_1_104 or FZTC01000022_1_258
   KEGG R04744; MetaNetX MNXR97889

24. Decanoyl-CoA:(acceptor) 2,3-oxidoreductase (rxn03253_c0), EC 1.3.8.7
   H+ + FAD + Decanoyl-CoA ⇌ FADH2 + (2E)-Decenoyl-CoA  (cytosol)
   Genes: FZTC01000015_1_12
   KEGG R04754; MetaNetX MNXR109095

25. (S)-Hydroxyoctanoyl-CoA:NAD+ oxidoreductase (rxn03246_c0), EC 1.1.1.35
   NAD + (S)-Hydroxyoctanoyl-CoA ⇌ H+ + NADH + 3-Oxooctanoyl-CoA  (cytosol)
   Genes: FZTC01000007_1_83 or FZTC01000019_1_105 or FZTC01000022_1_258
   KEGG R04745; MetaNetX MNXR100544

26. (S)-Hydroxyhexanoyl-CoA:NAD+ oxidoreductase (rxn03249_c0), EC 1.1.1.35
   NAD + (S)-Hydroxyhexanoyl-CoA ⇌ H+ + NADH + 3-Oxohexanoyl-CoA  (cytosol)
   Genes: FZTC01000007_1_83 or FZTC01000019_1_105 or FZTC01000022_1_258
   KEGG R04748; MetaNetX MNXR100543

27. (S)-Hydroxyhexanoyl-CoA hydro-lyase (rxn03250_c0), EC 4.2.1.17
   (S)-Hydroxyhexanoyl-CoA ⇌ H2O + (2E)-Hexenoyl-CoA  (cytosol)
   Genes: FZTC01000007_1_83 or FZTC01000019_1_103 or FZTC01000019_1_104 or FZTC01000022_1_258
   KEGG R04749; MetaNetX MNXR97886

28. Hexanoyl-CoA:(acceptor) 2,3-oxidoreductase (rxn03251_c0), EC 1.3.8.7
   H+ + FAD + Hexanoyl-CoA ⇌ FADH2 + (2E)-Hexenoyl-CoA  (cytosol)
   KEGG R04751; MetaNetX MNXR109093

29. 3alpha,7alpha,24-trihydroxy-5beta-cholestanoyl-CoA:NAD+ oxidoreductase (rxn03287_c0), EC 1.1.1.35
   NAD + 3alpha,7alpha,24-Trihydroxy-5beta-cholestanoyl-CoA ⇌ H+ + NADH + 3alpha,7alpha-Dihydroxy-5beta-24-oxocholestanoyl-CoA  (cytosol)
   Genes: FZTC01000007_1_83 or FZTC01000019_1_105 or FZTC01000022_1_258
   KEGG R04810; MetaNetX MNXR109134

30. 3alpha,7alpha,12alpha,24-tetrahydroxy-5beta-cholestanoyl-CoA:NAD+ oxidoreductase (rxn03289_c0), EC 1.1.1.35
   NAD + 3alpha,7alpha,12alpha,24-Tetrahydroxy-5beta-cholestanoyl-CoA ⇌ H+ + NADH + 3alpha,7alpha,12alpha-Trihydroxy-5beta-24-oxocholestanoyl-CoA  (cytosol)
   Genes: FZTC01000007_1_83 or FZTC01000019_1_105 or FZTC01000022_1_258
   KEGG R04812; MetaNetX MNXR109136

31. 3alpha,7alpha,12alpha,24-tetrahydroxy-5beta-cholestanoyl-CoA:NAD+ oxidoreductase (rxn15495_c0), EC 1.1.1.35
   NAD + (24R,25R)-3alpha,7alpha,12alpha,24-Tetrahydroxy-5beta-cholestan-26- oyl-CoA ⇌ H+ + NADH + 3alpha,7alpha,12alpha-Trihydroxy-5beta-24-oxocholestanoyl-CoA  (cytosol)
   Genes: FZTC01000007_1_83 or FZTC01000019_1_105 or FZTC01000022_1_258

32. (3S)-3-Hydroxyacyl-CoA:NAD+ oxidoreductase (rxn03860_c0), EC 1.1.1.35
   NAD + (Hydroxymethylphenyl)succinyl-CoA ⇌ H+ + NADH + Benzoylsuccinyl-CoA  (cytosol)
   Genes: FZTC01000007_1_83 or FZTC01000019_1_105 or FZTC01000022_1_258
   KEGG R05575; MetaNetX MNXR109693

33. cis-2-Methyl-5-isopropylhexa-2,5-dienoyl-CoA hydro-lyase (rxn04274_c0), EC 4.2.1.17
   H2O + cis-2-Methyl-5-isopropylhexa-2,5-dienoyl-CoA ⇌ 3-Hydroxy-2,6-dimethyl-5-methylene-heptanoyl-CoA  (cytosol)
   Genes: FZTC01000007_1_83 or FZTC01000019_1_103 or FZTC01000019_1_104 or FZTC01000022_1_258
   KEGG R06411; MetaNetX MNXR110228

34. trans-2-Methyl-5-isopropylhexa-2,5-dienoyl-CoA hydro-lyase (rxn04275_c0), EC 4.2.1.17
   H2O + trans-2-Methyl-5-isopropylhexa-2,5-dienoyl-CoA ⇌ 3-Hydroxy-2,6-dimethyl-5-methylene-heptanoyl-CoA  (cytosol)
   Genes: FZTC01000007_1_83 or FZTC01000019_1_103 or FZTC01000019_1_104 or FZTC01000022_1_258
   KEGG R06412; MetaNetX MNXR110229

35. (S)-3-hydroxyacyl-CoA:NAD+ oxidoreductase (rxn04750_c0), EC 1.1.1.35
   H+ + NADH + 3-Oxoadipyl-CoA → NAD + (3S)-3-Hydroxyadipyl-CoA  (cytosol)
   Genes: FZTC01000007_1_83 or FZTC01000019_1_105 or FZTC01000022_1_258
   KEGG R06941; MetaNetX MNXR100555

36. (3S)-3-hydroxyacyl-CoA hydro-lyase (rxn04751_c0), EC 4.2.1.17
   H2O + 5-Carboxy-2-pentenoyl-CoA ⇌ H+ + (3S)-3-Hydroxyadipyl-CoA  (cytosol)
   Genes: FZTC01000007_1_83 or FZTC01000019_1_103 or FZTC01000019_1_104 or FZTC01000022_1_258
   MetaNetX MNXR110666

37. (3S)-3-Hydroxyacyl-CoA:NAD+ oxidoreductase (rxn06037_c0), EC 1.1.1.35
   NAD + (S)-3-Hydroxyacyl-CoA ⇌ H+ + NADH + 3-Oxoacyl-CoA  (cytosol)
   Genes: FZTC01000007_1_83 or FZTC01000019_1_105 or FZTC01000022_1_258
   KEGG R01778; MetaNetX MNXR100551

38. (3S)-3-Hydroxyacyl-CoA hydro-lyase (rxn06216_c0), EC 4.2.1.17
   (S)-3-Hydroxyacyl-CoA ⇌ H2O + trans-2-Enoyl-CoA  (cytosol)
   Genes: FZTC01000007_1_83 or FZTC01000019_1_103 or FZTC01000019_1_104 or FZTC01000022_1_258
   KEGG R02685; MetaNetX MNXR107667

39. (3R)-3-Hydroxyacyl-CoA hydro-lyase (rxn06347_c0), EC 4.2.1.17
   (R)-3-Hydroxyacyl-CoA ⇌ H2O + cis-2,3-Dehydroacyl-CoA  (cytosol)
   Genes: FZTC01000007_1_83 or FZTC01000019_1_103 or FZTC01000019_1_104 or FZTC01000022_1_258
   KEGG R03224; MetaNetX MNXR108030

40. Propanoyl-CoA:(acceptor) 2,3-oxidoreductase (rxn06691_c0), EC 1.3.8.7
   2 H+ + Propionyl-CoA + Electron-transferring flavoprotein → Acrylyl-CoA + Reduced electron-transferring flavoprotein  (cytosol)
   Genes: FZTC01000015_1_12
   KEGG R04432; MetaNetX MNXR108886

41. (S)-3-Hydroxytetradecanoyl-CoA:NAD+ oxidoreductase (rxn06777_c0), EC 1.1.1.35
   H+ + NADH + 3-Oxotetradecanoyl-CoA → NAD + (S)-3-Hydroxytetradecanoyl-CoA  (cytosol)
   Genes: FZTC01000007_1_83 or FZTC01000019_1_105 or FZTC01000022_1_258
   KEGG R04739; MetaNetX MNXR100547

42. rxn07679 (rxn07679_c0), EC 4.2.1.17
   3-Hydroxy-OPC8-CoA ⇌ H2O + trans-2-Enoyl-OPC8-CoA  (cytosol)
   Genes: FZTC01000007_1_83 or FZTC01000019_1_103 or FZTC01000019_1_104 or FZTC01000022_1_258
   KEGG R07889; MetaNetX MNXR111472

43. rxn07680 (rxn07680_c0), EC 1.1.1.35
   NAD + 3-Hydroxy-OPC8-CoA ⇌ H+ + NADH + 3-Oxo-OPC8-CoA  (cytosol)
   Genes: FZTC01000007_1_83 or FZTC01000019_1_105 or FZTC01000022_1_258
   KEGG R07890; MetaNetX MNXR111473

44. rxn07683 (rxn07683_c0), EC 4.2.1.17
   3-Hydroxy-OPC6-CoA ⇌ H2O + trans-2-Enoyl-OPC6-CoA  (cytosol)
   Genes: FZTC01000007_1_83 or FZTC01000019_1_103 or FZTC01000019_1_104 or FZTC01000022_1_258
   KEGG R07893; MetaNetX MNXR111476

45. rxn07684 (rxn07684_c0), EC 1.1.1.35
   NAD + 3-Hydroxy-OPC6-CoA ⇌ H+ + NADH + 3-Oxo-OPC6-CoA  (cytosol)
   Genes: FZTC01000007_1_83 or FZTC01000019_1_105 or FZTC01000022_1_258
   KEGG R07894; MetaNetX MNXR111477

46. rxn07687 (rxn07687_c0), EC 4.2.1.17
   3-Hydroxy-OPC4-CoA ⇌ H2O + trans-2-Enoyl-OPC4-CoA  (cytosol)
   Genes: FZTC01000007_1_83 or FZTC01000019_1_103 or FZTC01000019_1_104 or FZTC01000022_1_258
   KEGG R07897; MetaNetX MNXR111480

47. rxn07688 (rxn07688_c0), EC 1.1.1.35
   NAD + 3-Hydroxy-OPC4-CoA ⇌ H+ + NADH + 3-Oxo-OPC4-CoA  (cytosol)
   Genes: FZTC01000007_1_83 or FZTC01000019_1_105 or FZTC01000022_1_258
   KEGG R07898; MetaNetX MNXR111481

48. 3-hydroxy-5-methylhex-4-enoyl-CoA hydro-lyase (rxn07882_c0), EC 4.2.1.17
   H2O + (2E)-5-Methylhexa-2,4-dienoyl-CoA ⇌ 3-Hydroxy-5-methylhex-4-enoyl-CoA  (cytosol)
   Genes: FZTC01000007_1_83 or FZTC01000019_1_103 or FZTC01000019_1_104 or FZTC01000022_1_258
   KEGG R08093; MetaNetX MNXR111672

49. 3-hydroxy-5-methylhex-4-enoyl-CoA:NAD+ oxidoreductase (rxn07883_c0), EC 1.1.1.35
   NAD + 3-Hydroxy-5-methylhex-4-enoyl-CoA ⇌ H+ + NADH + 5-Methyl-3-oxo-4-hexenoyl-CoA  (cytosol)
   Genes: FZTC01000007_1_83 or FZTC01000019_1_105 or FZTC01000022_1_258
   KEGG R08094; MetaNetX MNXR111673

50. acyl-CoA dehydrogenase (octadecanoyl-CoA) (rxn08053_c0), EC 1.3.8.7
   2 H+ + FAD + strcoa → FADH2 + (2E)-Octadecenoyl-CoA  (cytosol)
   Genes: FZTC01000015_1_12

51. 3-hydroxyacyl-CoA dehydratase (3-hydroxyoctadecanoyl-CoA) (rxn08413_c0), EC 4.2.1.17
   (S)-3-Hydroxyoctadecanoyl-CoA ⇌ H2O + (2E)-Octadecenoyl-CoA  (cytosol)
   Genes: FZTC01000007_1_83 or FZTC01000019_1_103 or FZTC01000019_1_104 or FZTC01000022_1_258

52. 3-hydroxyacyl-CoA dehydrogenase (3-oxooctadecanoyl-CoA) (rxn08700_c0), EC 1.1.1.35
   NAD + (S)-3-Hydroxyoctadecanoyl-CoA → H+ + NADH + 3-Oxostearoyl-CoA  (cytosol)
   Genes: FZTC01000007_1_83 or FZTC01000019_1_105 or FZTC01000022_1_258

53. Enoyl-CoA hydratase (rxn11152_c0), EC 4.2.1.17
   H2O + H+ + Methacrylyl-CoA ⇌ 3-Hydroxyisobutyryl-CoA  (cytosol)
   Genes: FZTC01000007_1_83 or FZTC01000019_1_103 or FZTC01000019_1_104 or FZTC01000022_1_258

54. 3-Hydroxy-2-methylpropanoate:NAD+ oxidoreductase (rxn15510_c0), EC 1.1.1.35
   NAD + (2R)-3-hydroxy-2-methylpropanoate ⇌ H+ + NADH + (2S)-2-methyl-3-oxopropanoate  (cytosol)
   Genes: FZTC01000007_1_83 or FZTC01000019_1_105 or FZTC01000022_1_258